Pathway: Peptidoglycan biosynthesis - Streptomyces sp. 769
KEGG pathway stre00550
Organism: Streptomyces sp. 769 (Prokaryotes > Bacteria > Actinomycetota > Streptomyces)
Genes are placed on KEGG's reference pathway by orthology. The organism may not use every step.
Class: Metabolism > Glycan biosynthesis and metabolism

Peptidoglycan is a macromolecule made of long aminosugar strands cross-linked by short peptides. It forms the cell wall in bacteria surrounding the cytoplasmic membrane. The glycan strands are typically comprised of repeating N-acetylglucosamine (GlcNAc) and N-acetylmuramic acid (MurNAc) disaccharides. Each MurNAc is linked to a peptide of three to five amino acid residues. Disaccharide subunits are first assembled on the cytoplasmic side of the bacterial membrane on a polyisoprenoid anchor (lipid I and II). Polymerization of disaccharide subunits by transglycosylases and cross-linking of glycan strands by transpeptidases occur on the other side of the membrane. Bacterial cell wall biosynthesis inhibitors form a major class of antibiotics.

## Reactions
  UDP-N-acetyl-alpha-D-glucosamine => UDP-N-acetyl-3-(1-carboxyvinyl)-D-glucosamine. Phosphoenolpyruvate + UDP-N-acetyl-alpha-D-glucosamine <=> UDP-N-acetyl-3-(1-carboxyvinyl)-D-glucosamine + Orthophosphate (R00660, EC 2.5.1.7). Catalysed by UDP-N-acetylglucosamine 1-carboxyvinyltransferase: GZL_02808, GZL_05510.
  UDP-N-acetyl-3-(1-carboxyvinyl)-D-glucosamine => UDP-N-acetylmuramate. UDP-N-acetylmuramate + NAD+ <=> UDP-N-acetyl-3-(1-carboxyvinyl)-D-glucosamine + NADH + H+ (R03191, EC 1.3.1.98). Catalysed by UDP-N-acetylmuramate dehydrogenase: GZL_05053.
  UDP-N-acetylmuramate => UDP-N-acetylmuramoyl-L-alanine. ATP + UDP-N-acetylmuramate + L-Alanine <=> ADP + Orthophosphate + UDP-N-acetylmuramoyl-L-alanine (R03193, EC 6.3.2.8). Catalysed by UDP-N-acetylmuramate--alanine ligase: GZL_02758.
  UDP-N-acetylmuramoyl-L-alanine => UDP-N-acetylmuramoyl-L-alanyl-D-glutamate. ATP + UDP-N-acetylmuramoyl-L-alanine + D-Glutamate <=> ADP + Orthophosphate + UDP-N-acetylmuramoyl-L-alanyl-D-glutamate (R02783, EC 6.3.2.9). Catalysed by UDP-N-acetylmuramoylalanine--D-glutamate ligase: GZL_06434.
  UDP-N-acetylmuramoyl-L-alanyl-gamma-D-glutamyl-L-lysine + D-Alanyl-D-alanine => UDPMurNAc(oyl-L-Ala-D-gamma-Glu-L-Lys-D-Ala-D-Ala). ATP + UDP-N-acetylmuramoyl-L-alanyl-gamma-D-glutamyl-L-lysine + D-Alanyl-D-alanine <=> ADP + Orthophosphate + UDPMurNAc(oyl-L-Ala-D-gamma-Glu-L-Lys-D-Ala-D-Ala) (R04573, EC 6.3.2.10). Catalysed by UDP-N-acetylmuramoyl-tripeptide--D-alanyl-D-alanine ligase: GZL_06432.
  UDPMurNAc(oyl-L-Ala-D-gamma-Glu-L-Lys-D-Ala-D-Ala) + di-trans,poly-cis-Undecaprenyl phosphate => MurAc(oyl-L-Ala-D-gamma-Glu-L-Lys-D-Ala-D-Ala)-diphospho-undecaprenol. UDPMurNAc(oyl-L-Ala-D-gamma-Glu-L-Lys-D-Ala-D-Ala) + di-trans,poly-cis-Undecaprenyl phosphate <=> UMP + MurAc(oyl-L-Ala-D-gamma-Glu-L-Lys-D-Ala-D-Ala)-diphospho-undecaprenol (R05629, EC 2.7.8.13). Catalysed by phospho-N-acetylmuramoyl-pentapeptide-transferase: GZL_06433.
  MurAc(oyl-L-Ala-D-gamma-Glu-L-Lys-D-Ala-D-Ala)-diphospho-undecaprenol => Undecaprenyl-diphospho-N-acetylmuramoyl-(N-acetylglucosamine)-L-alanyl-gamma-D-glutamyl-L-lysyl-D-alanyl-D-alanine. MurAc(oyl-L-Ala-D-gamma-Glu-L-Lys-D-Ala-D-Ala)-diphospho-undecaprenol + UDP-N-acetyl-alpha-D-glucosamine <=> Undecaprenyl-diphospho-N-acetylmuramoyl-(N-acetylglucosamine)-L-alanyl-gamma-D-glutamyl-L-lysyl-D-alanyl-D-alanine + UDP (R05662, EC 2.4.1.227). Catalysed by UDP-N-acetylglucosamine--N-acetylmuramyl-(pentapeptide) pyrophosphoryl-undecaprenol N-acetylglucosamine transferase: GZL_03334, GZL_p00047, GZL_06436.
  Undecaprenyl-diphospho-N-acetylmuramoyl-(N-acetylglucosamine)-L-alanyl-gamma-D-glutamyl-L-lysyl-D-alanyl-D-alanine => Undecaprenyl-diphospho-N-acetylmuramoyl-(N-acetylglucosamine)-L-alanyl-D-isoglutaminyl-L-lysyl-D-alanyl-D-alanine. ATP + Undecaprenyl-diphospho-N-acetylmuramoyl-(N-acetylglucosamine)-L-alanyl-gamma-D-glutamyl-L-lysyl-D-alanyl-D-alanine + Ammonia <=> ADP + Orthophosphate + Undecaprenyl-diphospho-N-acetylmuramoyl-(N-acetylglucosamine)-L-alanyl-D-isoglutaminyl-L-lysyl-D-alanyl-D-alanine (R05030, EC 6.3.5.13). Catalysed by lipid II isoglutaminyl synthase (glutamine-hydrolysing): GZL_01315; lipid II isoglutaminyl synthase (glutamine-hydrolysing): GZL_01314.
  UDP-N-acetylmuramoyl-L-alanyl-D-glutamate => UDP-N-acetylmuramoyl-L-alanyl-gamma-D-glutamyl-meso-2,6-diaminopimelate. ATP + UDP-N-acetylmuramoyl-L-alanyl-D-glutamate + meso-2,6-Diaminoheptanedioate <=> ADP + Orthophosphate + UDP-N-acetylmuramoyl-L-alanyl-gamma-D-glutamyl-meso-2,6-diaminopimelate (R02788, EC 6.3.2.13). Catalysed by UDP-N-acetylmuramoyl-L-alanyl-D-glutamate--2,6-diaminopimelate ligase: GZL_06431.
  UDP-N-acetylmuramoyl-L-alanyl-gamma-D-glutamyl-meso-2,6-diaminopimelate + D-Alanyl-D-alanine => UDP-N-acetylmuramoyl-L-alanyl-D-glutamyl-6-carboxy-L-lysyl-D-alanyl-D-alanine. ATP + UDP-N-acetylmuramoyl-L-alanyl-gamma-D-glutamyl-meso-2,6-diaminopimelate + D-Alanyl-D-alanine <=> ADP + Orthophosphate + UDP-N-acetylmuramoyl-L-alanyl-D-glutamyl-6-carboxy-L-lysyl-D-alanyl-D-alanine (R04617, EC 6.3.2.10). Catalysed by UDP-N-acetylmuramoyl-tripeptide--D-alanyl-D-alanine ligase: GZL_06432.
  UDP-N-acetylmuramoyl-L-alanyl-D-glutamyl-6-carboxy-L-lysyl-D-alanyl-D-alanine + di-trans,poly-cis-Undecaprenyl phosphate => Undecaprenyl-diphospho-N-acetylmuramoyl-L-alanyl-D-glutamyl-meso-2,6-diaminopimeloyl-D-alanyl-D-alanine. UDP-N-acetylmuramoyl-L-alanyl-D-glutamyl-6-carboxy-L-lysyl-D-alanyl-D-alanine + di-trans,poly-cis-Undecaprenyl phosphate <=> UMP + Undecaprenyl-diphospho-N-acetylmuramoyl-L-alanyl-D-glutamyl-meso-2,6-diaminopimeloyl-D-alanyl-D-alanine (R05630, EC 2.7.8.13). Catalysed by phospho-N-acetylmuramoyl-pentapeptide-transferase: GZL_06433.
  Undecaprenyl-diphospho-N-acetylmuramoyl-L-alanyl-D-glutamyl-meso-2,6-diaminopimeloyl-D-alanyl-D-alanine => Undecaprenyl-diphospho-N-acetylmuramoyl-(N-acetylglucosamine)-L-alanyl-D-glutamyl-meso-2,6-diaminopimeloyl-D-alanyl-D-alanine. Undecaprenyl-diphospho-N-acetylmuramoyl-L-alanyl-D-glutamyl-meso-2,6-diaminopimeloyl-D-alanyl-D-alanine + UDP-N-acetyl-alpha-D-glucosamine <=> Undecaprenyl-diphospho-N-acetylmuramoyl-(N-acetylglucosamine)-L-alanyl-D-glutamyl-meso-2,6-diaminopimeloyl-D-alanyl-D-alanine + UDP (R05032, EC 2.4.1.227). Catalysed by UDP-N-acetylglucosamine--N-acetylmuramyl-(pentapeptide) pyrophosphoryl-undecaprenol N-acetylglucosamine transferase: GZL_03334, GZL_p00047, GZL_06436.
  UDP-N-acetyl-3-(1-carboxyvinyl)-D-glucosamine => UDP-N-acetylmuramate. UDP-N-acetylmuramate + NADP+ <=> UDP-N-acetyl-3-(1-carboxyvinyl)-D-glucosamine + NADPH + H+ (R03192, EC 1.3.1.98). Catalysed by UDP-N-acetylmuramate dehydrogenase: GZL_05053.
  D-Alanine <=> D-Alanyl-D-alanine. ATP + 2 D-Alanine <=> ADP + Orthophosphate + D-Alanyl-D-alanine (R01150, EC 6.3.2.4). Catalysed by D-alanine-D-alanine ligase: GZL_03178, GZL_08766, GZL_06137.
  trans,trans-Farnesyl diphosphate => di-trans,poly-cis-Undecaprenyl diphosphate. trans,trans-Farnesyl diphosphate + 8 Isopentenyl diphosphate <=> di-trans,poly-cis-Undecaprenyl diphosphate + 8 Diphosphate (R06447, EC 2.5.1.31). Catalysed by undecaprenyl diphosphate synthase: GZL_05888.
  di-trans,poly-cis-Undecaprenyl diphosphate => di-trans,poly-cis-Undecaprenyl phosphate. di-trans,poly-cis-Undecaprenyl diphosphate + H2O <=> di-trans,poly-cis-Undecaprenyl phosphate + Orthophosphate (R05627, EC 3.6.1.27). Catalysed by undecaprenyl-diphosphatase: GZL_08073; undecaprenyl-diphosphatase: GZL_04190.

## Other genes on the map
  GZL_03638: penicillin-binding protein [K05366; EC 2.4.99.28, 3.4.16.4]
  GZL_05804: penicillin-binding protein 2 [K05515; EC 3.4.16.4]
  GZL_06429: putative cell wall biosynthesis protein [K03587; EC 3.4.16.4]
  GZL_03399: penicillin-binding protein [K05364]
  GZL_03750: Peptidoglycan glycosyltransferase [K05364]
  GZL_04705: penicillin-binding protein transpeptidase [K05364]
  GZL_05797: penicillin-binding protein transpeptidase [K05364]
  GZL_05199: putative D-alanyl-D-alanine carboxypeptidase [K07258; EC 3.4.16.4]
  GZL_03842: peptidase S11 D-alanyl-D-alanine carboxypeptidase 1 [K07258; EC 3.4.16.4]
  GZL_04995: peptidase S11 D-alanyl-D-alanine carboxypeptidase 1 [K07258; EC 3.4.16.4]
  GZL_01525: D-alanyl-D-alanine carboxypeptidase [K07258; EC 3.4.16.4]
  GZL_01950: D-alanyl-D-alanine carboxypeptidase [K07258; EC 3.4.16.4]
  GZL_04281: D-alanyl-D-alanine carboxypeptidase/D-alanyl-D-alanine-endopeptidase [K07259; EC 3.4.16.4, 3.4.21.-]
